Bacterial invasion of epithelial cells - Staphylococcus aureus subsp. aureus TW20 (MRSA)
KEGG pathway suw05100
Organism: Staphylococcus aureus subsp. aureus TW20 (MRSA) (Prokaryotes > Bacteria > Bacilli > Staphylococcus)
Genes are placed on KEGG's reference pathway by orthology. The organism may not use every step.
Class: Human Diseases > Infectious disease: bacterial

Many pathogenic bacteria can invade phagocytic and non-phagocytic cells and colonize them intracellularly, then become disseminated to other cells. Invasive bacteria induce their own uptake by non-phagocytic host cells (e.g. epithelial cells) using two mechanisms referred to as zipper model and trigger model. Listeria, Staphylococcus, Streptococcus, and Yersinia are examples of bacteria that enter using the zipper model. These bacteria express proteins on their surfaces that interact with cellular receptors, initiating signalling cascades that result in close apposition of the cellular membrane around the entering bacteria. Shigella and Salmonella are the examples of bacteria entering cells using the trigger model. These bacteria use type III secretion systems to inject protein effectors that interact with the actin cytoskeleton.

## Genes
  fnbA (SATW20_26230): fibronectin-binding protein FnbA [K13732]
  fnbB (SATW20_26210): fibronectin-binding protein FnbB [K13733]
